One subsystem of Path2Models BMID000000142374, a genome-scale metabolic model of Zymomonas mobilis subsp. mobilis (strain ATCC 10988 / DSM 424 / LMG 404 / NCIMB 8938 / NRRL B-806 / ZM1): 24 reactions and 18 genes.
The model assigns no subsystems; reactions are grouped by the KEGG pathway of their KEGG reaction, so a group may be only a fragment of its pathway. Arrows are two-way because the pipeline did not curate directions.

reaction | equation | compartment | EC | gene rule | PMID
oxalosuccinate carboxy-lyase (2-oxoglutarate-forming) | H(+) + oxalatosuccinate(3-) ⇌ CO(2) + 2-oxoglutarate | intracellular | 1.1.1.41, 1.1.1.42, 4.1.1.- | Zmob_1071 | -
Isocitrate:NAD+ oxidoreductase (decarboxylating) | NAD(+) + isocitrate(3-) ⇌ NADH(2-) + CO(2) + 2-oxoglutarate | intracellular | 1.1.1.286, 1.1.1.41 | Zmob_1071 | -
2-oxoglutarate:ferredoxin oxidoreductase (decarboxylating) | 2 H(+) + CO(2) + 2 reduced ferredoxin + succinyl-CoA(5-) ⇌ CoA + 2 oxidized ferredoxin + 2-oxoglutarate | intracellular | 1.2.7.3 | Zmob_1037 | -
R00621 | 2 H(+) + 2-oxoglutarate + Thiamine diphosphate ⇌ CO(2) + 3-Carboxy-1-hydroxypropyl-ThPP | intracellular | 1.2.4.2 | Zmob_1037 | -
R03316 | [Dihydrolipoyllysine-residue succinyltransferase] S-succinyldihydrolipoyllysine + Thiamine diphosphate ⇌ 3-Carboxy-1-hydroxypropyl-ThPP + Enzyme N6-(lipoyl)lysine | intracellular | 1.2.4.2 | Zmob_1037 | -
R03270 | H(+) + [Dihydrolipoyllysine-residue acetyltransferase] S-acetyldihydrolipoyllysine + Thiamine diphosphate ⇌ 2-Hydroxyethyl-ThPP + Enzyme N6-(lipoyl)lysine | intracellular | 1.2.4.1 | Zmob_1532 or Zmob_1533 or Zmob_1035 or Zmob_1037 | -
pyruvate:thiamin diphosphate acetaldehydetransferase (decarboxylating) | H(+) + H(+) + pyruvate + Thiamine diphosphate ⇌ CO(2) + 2-Hydroxyethyl-ThPP | intracellular | 1.2.4.1, 2.2.1.6, 4.1.1.1 | Zmob_1532 or Zmob_1533 or Zmob_0187 or Zmob_0188 or Zmob_0593 or Zmob_1035 or Zmob_1037 | -
pyruvate:ferredoxin 2-oxidoreductase (CoA-acetylating) | H(+) + CO(2) + reduced ferredoxin + acetyl-CoA(4-) ⇌ CoA + oxidized ferredoxin + pyruvate | intracellular | 1.2.7.-, 1.2.7.1 | Zmob_1035 or Zmob_1037 or Zmob_1532 or Zmob_1533 or Zmob_1564 | -
ATP:oxaloacetate carboxy-lyase (transphosphorylating;phosphoenolpyruvate-forming) | CO(2) + ADP + phosphoenolpyruvate ⇌ ATP + oxaloacetate | intracellular | 4.1.1.49 | Zmob_1625 | -
acetyl-CoA:oxaloacetate C-acetyltransferase (thioester-hydrolysing) | H2O + acetyl-CoA(4-) + oxaloacetate ⇌ H(+) + CoA + citrate | intracellular | 2.3.3.1, 2.3.3.3, 4.1.3.7 | Zmob_1229 or Zmob_1014 | -
citrate hydro-lyase (cis-aconitate-forming) | H2O + cis-aconitate(3-) ⇌ citrate | intracellular | 4.2.1.3, 4.2.1.4 | Zmob_1070 | -
acetyl-CoA:oxaloacetate C-acetyltransferase [(pro-S)-carboxymethyl-forming, ADP-phosphorylating] | CoA + citrate + ATP ⇌ acetyl-CoA(4-) + oxaloacetate + ADP + phosphate | intracellular | 2.3.3.8, 4.1.3.6 | Zmob_1229 or Zmob_1014 | -
acetyl-CoA:enzyme N6-(dihydrolipoyl)lysine S-acetyltransferase | dihydrolipoylprotein + acetyl-CoA(4-) ⇌ CoA + [Dihydrolipoyllysine-residue acetyltransferase] S-acetyldihydrolipoyllysine | intracellular | 2.3.1.12 | Zmob_1035 or Zmob_1037 or Zmob_1532 or Zmob_1533 | -
GTP:oxaloacetate carboxy-lyase (adding GTP;phosphoenolpyruvate-forming) | H(+) + oxaloacetate + GTP ⇌ CO(2) + GDP(2-) + phosphoenolpyruvate | intracellular | 4.1.1.32 | Zmob_1625 | -
ITP:oxaloacetate carboxy-lyase (adding ITP; phosphoenolpyruvate-forming) | H(+) + CO(2) + phosphoenolpyruvate + IDP ⇌ ITP(3-) + oxaloacetate | intracellular | 4.1.1.32, 4.1.1.49 | Zmob_1625 | -
Succinate:CoA ligase (IDP-forming) | H(+) + phosphate + IDP + succinyl-CoA(5-) ⇌ CoA + succinate(2-) + ITP(3-) | intracellular | 6.2.1.4 | Zmob_1094 or Zmob_1637 | -
Succinate:CoA ligase (ADP-forming) | ADP + phosphate + succinyl-CoA(5-) ⇌ CoA + succinate(2-) + ATP | intracellular | 6.2.1.4, 6.2.1.5 | Zmob_1094 or Zmob_1637 | -
Succinate:CoA ligase (GDP-forming) | H(+) + CoA + succinate(2-) + GTP ⇌ GDP(2-) + phosphate + succinyl-CoA(5-) | intracellular | 6.2.1.4 | Zmob_1094 or Zmob_1637 | -
succinyl-CoA:enzyme N6-(dihydrolipoyl)lysine S-succinyltransferase | dihydrolipoylprotein + succinyl-CoA(5-) ⇌ CoA + [Dihydrolipoyllysine-residue succinyltransferase] S-succinyldihydrolipoyllysine | intracellular | 2.3.1.61 | Zmob_1037 | -
Succinate:ubiquinone oxidoreductase | succinate(2-) + Ubiquinone ⇌ Ubiquinol + fumarate(2-) | intracellular | 1.3.5.1 | Zmob_1095 or Zmob_1096 | -
(S)-malate hydro-lyase (fumarate-forming) | H2O + fumarate(2-) ⇌ (S)-malate | intracellular | 4.2.1.2 | Zmob_0042 | -
enzyme N6-(dihydrolipoyl)lysine:NAD+ oxidoreductase | H(+) + NADH(2-) + Enzyme N6-(lipoyl)lysine ⇌ dihydrolipoylprotein + NAD(+) | intracellular | 1.8.1.4 | Zmob_1037 or Zmob_1035 or Zmob_1532 or Zmob_1533 | -
Isocitrate:NADP+ oxidoreductase | H(+) + oxalatosuccinate(3-) + NADPH ⇌ NADP(+) + isocitrate(3-) | intracellular | 1.1.1.42 | Zmob_1071 | -
isocitrate hydro-lyase (cis-aconitate-forming) | H2O + cis-aconitate(3-) ⇌ isocitrate(3-) | intracellular | 4.2.1.3 | Zmob_1070 | -

Genes: Zmob_1532, Zmob_1533, Zmob_0187, Zmob_0188, Zmob_0593, Zmob_1035, Zmob_1037, Zmob_1094, Zmob_1637, Zmob_1071, Zmob_0042, Zmob_1070, Zmob_1229, Zmob_1014, Zmob_1564, Zmob_1625, Zmob_1095, Zmob_1096

Subsystem: Citrate cycle (TCA cycle)